Starch and sucrose metabolism in Yersinia pestis bv. Antiqua (strain Nepal516)
Subsystem of Path2Models BMID000000141375, a genome-scale metabolic model of Yersinia pestis bv. Antiqua (strain Nepal516). It holds 26 reactions and 26 genes.
The model assigns no subsystems; reactions are grouped by the KEGG pathway of their KEGG reaction, so a group may be only a fragment of its pathway. Arrows are two-way because the pipeline did not curate directions.

1. alpha-D-Glucose 6-phosphate ketol-isomerase, EC 5.3.1.9
   beta-D-fructofuranose 6-phosphate(2-) <-> alpha-D-glucose 6-phosphate(2-)  (intracellular)
   Genes: YPN_0023

2. alpha-D-Glucose 1-phosphate 1,6-phosphomutase, EC 5.4.2.10, 5.4.2.2, 5.4.2.5, 5.4.2.6, 5.4.2.8
   alpha-D-glucose 6-phosphate(2-) <-> alpha-D-glucose 1-phosphate(2-)  (intracellular)
   Genes: YPN_1171

3. UTP:alpha-D-glucose-1-phosphate uridylyltransferase, EC 2.7.7.9
   H(+) + diphosphate(3-) + UDP-D-glucose(2-) <-> H(+) + UTP (3-) + alpha-D-glucose 1-phosphate(2-)  (intracellular)
   Genes: YPN_2440 or YPN_2441

4. UDP-glucose glucophosphohydrolase, EC 3.6.1.45, 3.6.1.8, 3.6.1.9
   H2O + UDP-D-glucose(2-) <-> 2 H(+) + UMP(2-) + alpha-D-glucose 1-phosphate(2-)  (intracellular)
   Genes: YPN_0714

5. CTP:alpha-D-glucose-1-phosphate cytidylyltransferase, EC 2.7.7.33
   H(+) + diphosphate(3-) + CDP-D-glucose(2-) <-> H(+) + CTP(3-) + alpha-D-glucose 1-phosphate(2-)  (intracellular)
   Genes: YPN_0974

6. ATP:alpha-D-glucose-1-phosphate adenylyltransferase, EC 2.7.7.27
   H(+) + ATP + alpha-D-glucose 1-phosphate(2-) <-> diphosphate(3-) + ADP-D-glucose  (intracellular)
   Genes: YPN_3588

7. ADP-glucose:1,4-alpha-D-glucan 4-alpha-D-glucosyltransferase, EC 2.4.1.21
   linear maltodextrin + ADP <-> ADP-D-glucose + linear maltodextrin  (intracellular)
   Genes: YPN_3587

8. 1,4-alpha-D-Glucan:1,4-alpha-D-glucan 6-alpha-D-(1,4-alpha-D-glucano)-transferase, EC 2.4.1.18
   linear maltodextrin <-> starch  (intracellular)
   Genes: YPN_3590

9. 1,4-alpha-D-Glucan glucanohydrolase, EC 3.2.1.1
   starch <-> starch + H2O  (intracellular)
   Genes: YPN_3724

10. 1,4-alpha-D-Glucan:orthophosphate alpha-D-glucosyltransferase, EC 2.4.1.1
   linear maltodextrin + alpha-D-glucose 1-phosphate(2-) <-> starch + phosphate  (intracellular)
   Genes: YPN_3586 or YPN_3940

11. R09995
   alpha,alpha-trehalose <-> starch  (intracellular)
   Genes: YPN_3589

12. 1,4-alpha-D-Glucan:1,4-alpha-D-glucan 4-alpha-D-glycosyltransferase, EC 2.4.1.25
   maltose <-> D-glucopyranose + linear maltodextrin  (intracellular)
   Genes: YPN_3939 or YPN_0889 or YPN_3050

13. alpha,alpha-Trehalose-6-phosphate phosphoglucohydrolase, EC 3.2.1.122, 3.2.1.93
   H2O + alpha,alpha-trehalose 6-phosphate(2-) <-> D-glucopyranose + beta-D-glucose 6-phosphate(2-)  (intracellular)
   Genes: YPN_3476

14. ATP:alpha-D-glucose 6-phosphotransferase, EC 2.7.1.1, 2.7.1.2
   H(+) + alpha-D-glucose 6-phosphate(2-) + ADP <-> ATP + alpha-D-glucose  (intracellular)
   Genes: YPN_1405

15. sucrose alpha-glucohydrolase, EC 3.2.1.20, 3.2.1.21, 3.2.1.22, 3.2.1.26, 3.2.1.48
   sucrose + H2O <-> beta-D-fructofuranose + alpha-D-glucose  (intracellular)
   Genes: YPN_0889 or YPN_3050

16. D-Glucoside glucohydrolase, EC 3.2.1.21
   H2O + D-glucoside <-> a primary alcohol + alpha-D-glucose  (intracellular)
   Genes: YPN_0479 or YPN_1038

17. maltose glucohydrolase, EC 3.2.1.20
   maltose + H2O <-> 2 alpha-D-glucose  (intracellular)
   Genes: YPN_0889 or YPN_3050 or YPN_3939

18. alpha-D-Glucose 6-phosphate phosphohydrolase, EC 3.1.3.9
   H2O + alpha-D-glucose 6-phosphate(2-) <-> phosphate + alpha-D-glucose  (intracellular)
   Genes: YPN_1405

19. ATP:D-fructose 6-phosphotransferase, EC 2.7.1.1, 2.7.1.4
   H(+) + ADP + beta-D-fructofuranose 6-phosphate(2-) <-> beta-D-fructofuranose + ATP  (intracellular)
   Genes: YPN_0881

20. UDP-glucose:NAD+ 6-oxidoreductase, EC 1.1.1.22
   H2O + UDP-D-glucose(2-) + 2 NAD(+) <-> 3 H(+) + 2 NADH(2-) + UDP-alpha-D-glucuronate(3-)  (intracellular)
   Genes: YPN_1641

21. Pectin pectylhydrolase, EC 3.1.1.11
   H2O + a pectin <-> methanol + Pectate  (intracellular)
   Genes: YPN_0294

22. R02780, EC 2.7.1.69
   2 H(+) + alpha,alpha-trehalose 6-phosphate(2-) + Protein histidine <-> alpha,alpha-trehalose + Protein N(pi)-phospho-L-histidine  (intracellular)
   Genes: YPN_1387 or YPN_3475

23. Protein-N(pai)-phosphohistidine:sugar N(pai)-phosphotransferase, EC 2.7.1.69
   2 H(+) + maltose 6'-phosphate(2-) + Protein histidine <-> maltose + Protein N(pi)-phospho-L-histidine  (intracellular)
   Genes: YPN_1387

24. 1,4-beta-D-Glucan glucohydrolase, EC 3.2.1.21
   H2O + Cellulose <-> beta-D-glucose + Cellulose  (intracellular)
   Genes: YPN_0479 or YPN_1038

25. cellobiose glucohydrolase, EC 3.2.1.21
   H2O + cellobiose <-> 2 beta-D-glucose  (intracellular)
   Genes: YPN_0479 or YPN_1038

26. 1,4-(1,3;1,4)-beta-D-Glucan 4-glucanohydrolase, EC 3.2.1.4, 3.2.1.91
   H2O + Cellulose <-> cellobiose + Cellulose  (intracellular)
   Genes: YPN_3647

Genes: YPN_0023, YPN_1171, YPN_1405, YPN_2440, YPN_2441, YPN_1641, YPN_0294, YPN_0881, YPN_0714, YPN_0479, YPN_1038, YPN_0889, YPN_3050, YPN_3647, YPN_0974, YPN_3588, YPN_3590, YPN_3476, YPN_3724, YPN_3939, YPN_3586, YPN_3940, YPN_3587, YPN_1387, YPN_3475, YPN_3589